Metabolic pathways - Cobetia sp. 4B (part 1 of 8)
KEGG pathway cobb01100
Organism: Cobetia sp. 4B (Prokaryotes > Bacteria > other Gammaproteobacteria > Cobetia)
The steps and any description are KEGG's general ones. This genome's genes are matched to them by orthology.
Class: Pathway map

[Fatty acid biosynthesis, elongation (module M00083, complete in this genome)]
1. Acetyl-[acyl-carrier protein] + Malonyl-[acyl-carrier protein] <=> Acetoacetyl-[acp]. Acetyl-[acyl-carrier protein] + Malonyl-[acyl-carrier protein] <=> Acetoacetyl-[acp] + CO2 + Acyl-carrier protein (R04355, EC 2.3.1.179, 2.3.1.41). Catalysed by 3-oxoacyl-[acyl-carrier-protein] synthase I: H2O77_13845, fabB (H2O77_16820); 3-oxoacyl-[acyl-carrier-protein] synthase II: fabF (H2O77_04465), H2O77_13860.
2. Acetoacetyl-[acp] <=> (3R)-3-Hydroxybutanoyl-[acyl-carrier protein]. (3R)-3-Hydroxybutanoyl-[acyl-carrier protein] + NADP+ <=> Acetoacetyl-[acp] + NADPH + H+ (R04533, EC 1.1.1.100). Catalysed by 3-oxoacyl-[acyl-carrier protein] reductase: H2O77_01110, H2O77_04200, fabG (H2O77_04455), H2O77_10670, H2O77_13690, fabG (H2O77_13855).
3. (3R)-3-Hydroxybutanoyl-[acyl-carrier protein] <=> But-2-enoyl-[acyl-carrier protein]. (3R)-3-Hydroxybutanoyl-[acyl-carrier protein] <=> But-2-enoyl-[acyl-carrier protein] + H2O (R04428, EC 4.2.1.59). Catalysed by 3-hydroxyacyl-[acyl-carrier protein] dehydratase / trans-2-decenoyl-[acyl-carrier protein] isomerase: fabA (H2O77_16815); 3-hydroxyacyl-[acyl-carrier-protein] dehydratase: fabZ (H2O77_15935).
4. But-2-enoyl-[acyl-carrier protein] <=> Butyryl-[acp]. Butyryl-[acp] + NAD+ <=> But-2-enoyl-[acyl-carrier protein] + NADH + H+ (R04429, EC 1.3.1.9). Catalysed by enoyl-[acyl-carrier protein] reductase / trans-2-enoyl-CoA reductase (NAD+): H2O77_14735.
5. Butyryl-[acp] + Malonyl-[acyl-carrier protein] <=> 3-Oxohexanoyl-[acp]. Butyryl-[acp] + Malonyl-[acyl-carrier protein] <=> 3-Oxohexanoyl-[acp] + CO2 + Acyl-carrier protein (R04952, EC 2.3.1.179, 2.3.1.41). Catalysed by 3-oxoacyl-[acyl-carrier-protein] synthase I: H2O77_13845, fabB; 3-oxoacyl-[acyl-carrier-protein] synthase II: fabF, H2O77_13860.
6. 3-Oxohexanoyl-[acp] <=> (3R)-3-Hydroxyhexanoyl-[acyl-carrier protein]. (3R)-3-Hydroxyhexanoyl-[acyl-carrier protein] + NADP+ <=> 3-Oxohexanoyl-[acp] + NADPH + H+ (R04953, EC 1.1.1.100). Catalysed by 3-oxoacyl-[acyl-carrier protein] reductase: H2O77_01110, H2O77_04200, fabG, H2O77_10670, H2O77_13690.
7. (3R)-3-Hydroxyhexanoyl-[acyl-carrier protein] <=> trans-Hex-2-enoyl-[acp]. (3R)-3-Hydroxyhexanoyl-[acyl-carrier protein] <=> trans-Hex-2-enoyl-[acp] + H2O (R04954, EC 4.2.1.59). Catalysed by 3-hydroxyacyl-[acyl-carrier protein] dehydratase / trans-2-decenoyl-[acyl-carrier protein] isomerase: fabA; 3-hydroxyacyl-[acyl-carrier-protein] dehydratase: fabZ.
8. trans-Hex-2-enoyl-[acp] <=> Hexanoyl-[acp]. Hexanoyl-[acp] + NAD+ <=> trans-Hex-2-enoyl-[acp] + NADH + H+ (R04955, EC 1.3.1.9). Catalysed by enoyl-[acyl-carrier protein] reductase / trans-2-enoyl-CoA reductase (NAD+): H2O77_14735.
9. Hexanoyl-[acp] + Malonyl-[acyl-carrier protein] <=> 3-Oxooctanoyl-[acp]. Hexanoyl-[acp] + Malonyl-[acyl-carrier protein] <=> 3-Oxooctanoyl-[acp] + CO2 + Acyl-carrier protein (R04957, EC 2.3.1.179, 2.3.1.41). Catalysed by 3-oxoacyl-[acyl-carrier-protein] synthase I: H2O77_13845, fabB; 3-oxoacyl-[acyl-carrier-protein] synthase II: fabF, H2O77_13860.
10. 3-Oxooctanoyl-[acp] <=> (3R)-3-Hydroxyoctanoyl-[acyl-carrier protein]. (3R)-3-Hydroxyoctanoyl-[acyl-carrier protein] + NADP+ <=> 3-Oxooctanoyl-[acp] + NADPH + H+ (R04536, EC 1.1.1.100). Catalysed by 3-oxoacyl-[acyl-carrier protein] reductase: H2O77_01110, H2O77_04200, fabG, H2O77_10670, H2O77_13690.
11. (3R)-3-Hydroxyoctanoyl-[acyl-carrier protein] <=> trans-Oct-2-enoyl-[acp]. (3R)-3-Hydroxyoctanoyl-[acyl-carrier protein] <=> trans-Oct-2-enoyl-[acp] + H2O (R04537, EC 4.2.1.59). Catalysed by 3-hydroxyacyl-[acyl-carrier protein] dehydratase / trans-2-decenoyl-[acyl-carrier protein] isomerase: fabA; 3-hydroxyacyl-[acyl-carrier-protein] dehydratase: fabZ.
12. trans-Oct-2-enoyl-[acp] <=> Octanoyl-[acp]. Octanoyl-[acp] + NAD+ <=> trans-Oct-2-enoyl-[acp] + NADH + H+ (R04958, EC 1.3.1.9). Catalysed by enoyl-[acyl-carrier protein] reductase / trans-2-enoyl-CoA reductase (NAD+): H2O77_14735.
13. Octanoyl-[acp] + Malonyl-[acyl-carrier protein] <=> 3-Oxodecanoyl-[acp]. Octanoyl-[acp] + Malonyl-[acyl-carrier protein] <=> 3-Oxodecanoyl-[acp] + CO2 + Acyl-carrier protein (R04960, EC 2.3.1.179, 2.3.1.41). Catalysed by 3-oxoacyl-[acyl-carrier-protein] synthase I: H2O77_13845, fabB; 3-oxoacyl-[acyl-carrier-protein] synthase II: fabF, H2O77_13860.
14. 3-Oxodecanoyl-[acp] <=> (3R)-3-Hydroxydecanoyl-[acyl-carrier protein]. (3R)-3-Hydroxydecanoyl-[acyl-carrier protein] + NADP+ <=> 3-Oxodecanoyl-[acp] + NADPH (R04534, EC 1.1.1.100). Catalysed by 3-oxoacyl-[acyl-carrier protein] reductase: H2O77_01110, H2O77_04200, fabG, H2O77_10670, H2O77_13690.
15. (3R)-3-Hydroxydecanoyl-[acyl-carrier protein] <=> trans-Dec-2-enoyl-[acp]. (3R)-3-Hydroxydecanoyl-[acyl-carrier protein] <=> trans-Dec-2-enoyl-[acp] + H2O (R04535, EC 4.2.1.59). Catalysed by 3-hydroxyacyl-[acyl-carrier protein] dehydratase / trans-2-decenoyl-[acyl-carrier protein] isomerase: fabA; 3-hydroxyacyl-[acyl-carrier-protein] dehydratase: fabZ.
16. trans-Dec-2-enoyl-[acp] <=> Decanoyl-[acp]. Decanoyl-[acp] + NAD+ <=> trans-Dec-2-enoyl-[acp] + NADH + H+ (R04961, EC 1.3.1.9). Catalysed by enoyl-[acyl-carrier protein] reductase / trans-2-enoyl-CoA reductase (NAD+): H2O77_14735.
17. Decanoyl-[acp] + Malonyl-[acyl-carrier protein] <=> 3-Oxododecanoyl-[acp]. Decanoyl-[acp] + Malonyl-[acyl-carrier protein] <=> 3-Oxododecanoyl-[acp] + CO2 + Acyl-carrier protein (R04963, EC 2.3.1.179, 2.3.1.41). Catalysed by 3-oxoacyl-[acyl-carrier-protein] synthase I: H2O77_13845, fabB; 3-oxoacyl-[acyl-carrier-protein] synthase II: fabF, H2O77_13860.
18. 3-Oxododecanoyl-[acp] <=> (3R)-3-Hydroxydodecanoyl-[acyl-carrier protein]. (3R)-3-Hydroxydodecanoyl-[acyl-carrier protein] + NADP+ <=> 3-Oxododecanoyl-[acp] + NADPH + H+ (R04964, EC 1.1.1.100). Catalysed by 3-oxoacyl-[acyl-carrier protein] reductase: H2O77_01110, H2O77_04200, fabG, H2O77_10670, H2O77_13690.
19. (3R)-3-Hydroxydodecanoyl-[acyl-carrier protein] <=> trans-Dodec-2-enoyl-[acp]. (3R)-3-Hydroxydodecanoyl-[acyl-carrier protein] <=> trans-Dodec-2-enoyl-[acp] + H2O (R04965, EC 4.2.1.59). Catalysed by 3-hydroxyacyl-[acyl-carrier protein] dehydratase / trans-2-decenoyl-[acyl-carrier protein] isomerase: fabA; 3-hydroxyacyl-[acyl-carrier-protein] dehydratase: fabZ.
20. trans-Dodec-2-enoyl-[acp] <=> Dodecanoyl-[acyl-carrier protein]. Dodecanoyl-[acyl-carrier protein] + NAD+ <=> trans-Dodec-2-enoyl-[acp] + NADH + H+ (R04724, EC 1.3.1.9). Catalysed by enoyl-[acyl-carrier protein] reductase / trans-2-enoyl-CoA reductase (NAD+): H2O77_14735.
21. Dodecanoyl-[acyl-carrier protein] + Malonyl-[acyl-carrier protein] <=> 3-Oxotetradecanoyl-[acp]. Dodecanoyl-[acyl-carrier protein] + Malonyl-[acyl-carrier protein] <=> 3-Oxotetradecanoyl-[acp] + CO2 + Acyl-carrier protein (R04726, EC 2.3.1.179, 2.3.1.41). Catalysed by 3-oxoacyl-[acyl-carrier-protein] synthase I: H2O77_13845, fabB; 3-oxoacyl-[acyl-carrier-protein] synthase II: fabF, H2O77_13860.
22. 3-Oxotetradecanoyl-[acp] <=> (3R)-3-Hydroxytetradecanoyl-[acyl-carrier protein]. (3R)-3-Hydroxytetradecanoyl-[acyl-carrier protein] + NADP+ <=> 3-Oxotetradecanoyl-[acp] + NADPH + H+ (R04566, EC 1.1.1.100). Catalysed by 3-oxoacyl-[acyl-carrier protein] reductase: H2O77_01110, H2O77_04200, fabG, H2O77_10670, H2O77_13690.
23. (3R)-3-Hydroxytetradecanoyl-[acyl-carrier protein] <=> trans-Tetradec-2-enoyl-[acp]. (3R)-3-Hydroxytetradecanoyl-[acyl-carrier protein] <=> trans-Tetradec-2-enoyl-[acp] + H2O (R04568, EC 4.2.1.59). Catalysed by 3-hydroxyacyl-[acyl-carrier protein] dehydratase / trans-2-decenoyl-[acyl-carrier protein] isomerase: fabA; 3-hydroxyacyl-[acyl-carrier-protein] dehydratase: fabZ.
24. trans-Tetradec-2-enoyl-[acp] <=> Tetradecanoyl-[acp]. Tetradecanoyl-[acp] + NAD+ <=> trans-Tetradec-2-enoyl-[acp] + NADH + H+ (R04966, EC 1.3.1.9). Catalysed by enoyl-[acyl-carrier protein] reductase / trans-2-enoyl-CoA reductase (NAD+): H2O77_14735.
25. Tetradecanoyl-[acp] + Malonyl-[acyl-carrier protein] <=> 3-Oxohexadecanoyl-[acp]. Tetradecanoyl-[acp] + Malonyl-[acyl-carrier protein] <=> 3-Oxohexadecanoyl-[acp] + CO2 + Acyl-carrier protein (R04968, EC 2.3.1.179, 2.3.1.41). Catalysed by 3-oxoacyl-[acyl-carrier-protein] synthase I: H2O77_13845, fabB; 3-oxoacyl-[acyl-carrier-protein] synthase II: fabF, H2O77_13860.
26. 3-Oxohexadecanoyl-[acp] <=> (3R)-3-Hydroxypalmitoyl-[acyl-carrier protein]. (3R)-3-Hydroxypalmitoyl-[acyl-carrier protein] + NADP+ <=> 3-Oxohexadecanoyl-[acp] + NADPH + H+ (R04543, EC 1.1.1.100). Catalysed by 3-oxoacyl-[acyl-carrier protein] reductase: H2O77_01110, H2O77_04200, fabG, H2O77_10670, H2O77_13690.
27. (3R)-3-Hydroxypalmitoyl-[acyl-carrier protein] <=> trans-Hexadec-2-enoyl-[acp]. (3R)-3-Hydroxypalmitoyl-[acyl-carrier protein] <=> trans-Hexadec-2-enoyl-[acp] + H2O (R04544, EC 4.2.1.59). Catalysed by 3-hydroxyacyl-[acyl-carrier protein] dehydratase / trans-2-decenoyl-[acyl-carrier protein] isomerase: fabA; 3-hydroxyacyl-[acyl-carrier-protein] dehydratase: fabZ.
28. trans-Hexadec-2-enoyl-[acp] <=> Hexadecanoyl-[acp]. Hexadecanoyl-[acp] + NAD+ <=> trans-Hexadec-2-enoyl-[acp] + NADH + H+ (R04969, EC 1.3.1.9). Catalysed by enoyl-[acyl-carrier protein] reductase / trans-2-enoyl-CoA reductase (NAD+): H2O77_14735.

[beta-Oxidation (module M00087, complete in this genome)]
1. Palmitoyl-CoA <=> trans-Hexadec-2-enoyl-CoA. Palmitoyl-CoA + FAD <=> trans-Hexadec-2-enoyl-CoA + FADH2 (R01279, EC 1.3.99.-). Catalysed by acyl-CoA dehydrogenase: H2O77_03140.
2. trans-Hexadec-2-enoyl-CoA <=> (S)-3-Hydroxyhexadecanoyl-CoA. (S)-3-Hydroxyhexadecanoyl-CoA <=> trans-Hexadec-2-enoyl-CoA + H2O (R04738, EC 4.2.1.17). Catalysed by 3-hydroxyacyl-CoA dehydrogenase / enoyl-CoA hydratase / 3-hydroxybutyryl-CoA epimerase / enoyl-CoA isomerase: fadB (H2O77_02960).
3. (S)-3-Hydroxyhexadecanoyl-CoA <=> 3-Oxopalmitoyl-CoA. (S)-3-Hydroxyhexadecanoyl-CoA + NAD+ <=> 3-Oxopalmitoyl-CoA + NADH + H+ (R04737, EC 1.1.1.35). Catalysed by 3-hydroxyacyl-CoA dehydrogenase / enoyl-CoA hydratase / 3-hydroxybutyryl-CoA epimerase / enoyl-CoA isomerase: fadB.
4. 3-Oxopalmitoyl-CoA <=> Tetradecanoyl-CoA + Acetyl-CoA. Tetradecanoyl-CoA + Acetyl-CoA <=> CoA + 3-Oxopalmitoyl-CoA (R03991, EC 2.3.1.16). Catalysed by acetyl-CoA acyltransferase: fadA (H2O77_02965).
5. Tetradecanoyl-CoA <=> trans-Tetradec-2-enoyl-CoA. Tetradecanoyl-CoA + FAD <=> trans-Tetradec-2-enoyl-CoA + FADH2 (R03990, EC 1.3.99.-). Catalysed by acyl-CoA dehydrogenase: H2O77_03140.
6. trans-Tetradec-2-enoyl-CoA <=> (S)-3-Hydroxytetradecanoyl-CoA. (S)-3-Hydroxytetradecanoyl-CoA <=> trans-Tetradec-2-enoyl-CoA + H2O (R04740, EC 4.2.1.17). Catalysed by 3-hydroxyacyl-CoA dehydrogenase / enoyl-CoA hydratase / 3-hydroxybutyryl-CoA epimerase / enoyl-CoA isomerase: fadB.
7. (S)-3-Hydroxytetradecanoyl-CoA <=> 3-Oxotetradecanoyl-CoA. (S)-3-Hydroxytetradecanoyl-CoA + NAD+ <=> 3-Oxotetradecanoyl-CoA + NADH (R04739, EC 1.1.1.35). Catalysed by 3-hydroxyacyl-CoA dehydrogenase / enoyl-CoA hydratase / 3-hydroxybutyryl-CoA epimerase / enoyl-CoA isomerase: fadB.
8. 3-Oxotetradecanoyl-CoA <=> Lauroyl-CoA + Acetyl-CoA. Lauroyl-CoA + Acetyl-CoA <=> CoA + 3-Oxotetradecanoyl-CoA (R03858, EC 2.3.1.16). Catalysed by acetyl-CoA acyltransferase: fadA.
9. Lauroyl-CoA <=> 2-trans-Dodecenoyl-CoA. Lauroyl-CoA + FAD <=> 2-trans-Dodecenoyl-CoA + FADH2 (R03857, EC 1.3.99.-). Catalysed by acyl-CoA dehydrogenase: H2O77_03140.
10. 2-trans-Dodecenoyl-CoA <=> (S)-3-Hydroxydodecanoyl-CoA. (S)-3-Hydroxydodecanoyl-CoA <=> 2-trans-Dodecenoyl-CoA + H2O (R04170, EC 4.2.1.17). Catalysed by 3-hydroxyacyl-CoA dehydrogenase / enoyl-CoA hydratase / 3-hydroxybutyryl-CoA epimerase / enoyl-CoA isomerase: fadB.
11. (S)-3-Hydroxydodecanoyl-CoA <=> 3-Oxododecanoyl-CoA. (S)-3-Hydroxydodecanoyl-CoA + NAD+ <=> 3-Oxododecanoyl-CoA + NADH + H+ (R04741, EC 1.1.1.35). Catalysed by 3-hydroxyacyl-CoA dehydrogenase / enoyl-CoA hydratase / 3-hydroxybutyryl-CoA epimerase / enoyl-CoA isomerase: fadB.
12. 3-Oxododecanoyl-CoA <=> Decanoyl-CoA + Acetyl-CoA. Decanoyl-CoA + Acetyl-CoA <=> CoA + 3-Oxododecanoyl-CoA (R04742, EC 2.3.1.16). Catalysed by acetyl-CoA acyltransferase: fadA.
13. Decanoyl-CoA <=> trans-Dec-2-enoyl-CoA. Decanoyl-CoA + FAD <=> trans-Dec-2-enoyl-CoA + FADH2 (R04754, EC 1.3.99.-). Catalysed by acyl-CoA dehydrogenase: H2O77_03140.
14. trans-Dec-2-enoyl-CoA <=> (S)-Hydroxydecanoyl-CoA. (S)-Hydroxydecanoyl-CoA <=> trans-Dec-2-enoyl-CoA + H2O (R04744, EC 4.2.1.17). Catalysed by 3-hydroxyacyl-CoA dehydrogenase / enoyl-CoA hydratase / 3-hydroxybutyryl-CoA epimerase / enoyl-CoA isomerase: fadB.
15. (S)-Hydroxydecanoyl-CoA <=> 3-Oxodecanoyl-CoA. Reaction R04743. No gene is listed for this step.
16. 3-Oxodecanoyl-CoA <=> Octanoyl-CoA + Acetyl-CoA. Octanoyl-CoA + Acetyl-CoA <=> CoA + 3-Oxodecanoyl-CoA (R03778, EC 2.3.1.16). Catalysed by acetyl-CoA acyltransferase: fadA.
17. Octanoyl-CoA <=> trans-Oct-2-enoyl-CoA. Octanoyl-CoA + FAD <=> trans-Oct-2-enoyl-CoA + FADH2 (R03777, EC 1.3.99.-). Catalysed by acyl-CoA dehydrogenase: H2O77_03140.
18. trans-Oct-2-enoyl-CoA <=> (S)-3-Hydroxyoctanoyl-CoA. (S)-3-Hydroxyoctanoyl-CoA <=> trans-Oct-2-enoyl-CoA + H2O (R04746, EC 4.2.1.17). Catalysed by 3-hydroxyacyl-CoA dehydrogenase / enoyl-CoA hydratase / 3-hydroxybutyryl-CoA epimerase / enoyl-CoA isomerase: fadB.
19. (S)-3-Hydroxyoctanoyl-CoA <=> 3-Oxooctanoyl-CoA. (S)-3-Hydroxyoctanoyl-CoA + NAD+ <=> 3-Oxooctanoyl-CoA + NADH + H+ (R04745, EC 1.1.1.35). Catalysed by 3-hydroxyacyl-CoA dehydrogenase / enoyl-CoA hydratase / 3-hydroxybutyryl-CoA epimerase / enoyl-CoA isomerase: fadB.
20. 3-Oxooctanoyl-CoA <=> Hexanoyl-CoA + Acetyl-CoA. Hexanoyl-CoA + Acetyl-CoA <=> CoA + 3-Oxooctanoyl-CoA (R04747, EC 2.3.1.16). Catalysed by acetyl-CoA acyltransferase: fadA.
21. Hexanoyl-CoA <=> trans-Hex-2-enoyl-CoA. Hexanoyl-CoA + FAD <=> trans-Hex-2-enoyl-CoA + FADH2 (R04751, EC 1.3.99.-). Catalysed by acyl-CoA dehydrogenase: H2O77_03140.
22. trans-Hex-2-enoyl-CoA <=> (S)-Hydroxyhexanoyl-CoA. (S)-Hydroxyhexanoyl-CoA <=> trans-Hex-2-enoyl-CoA + H2O (R04749, EC 4.2.1.17). Catalysed by 3-hydroxyacyl-CoA dehydrogenase / enoyl-CoA hydratase / 3-hydroxybutyryl-CoA epimerase / enoyl-CoA isomerase: fadB.
23. (S)-Hydroxyhexanoyl-CoA <=> 3-Oxohexanoyl-CoA. (S)-Hydroxyhexanoyl-CoA + NAD+ <=> 3-Oxohexanoyl-CoA + NADH + H+ (R04748, EC 1.1.1.35). Catalysed by 3-hydroxyacyl-CoA dehydrogenase / enoyl-CoA hydratase / 3-hydroxybutyryl-CoA epimerase / enoyl-CoA isomerase: fadB.
24. 3-Oxohexanoyl-CoA <=> Butanoyl-CoA + Acetyl-CoA. Acetyl-CoA + Butanoyl-CoA <=> CoA + 3-Oxohexanoyl-CoA (R01177, EC 2.3.1.16, 2.3.1.9). Catalysed by acetyl-CoA C-acetyltransferase: H2O77_00770, H2O77_02750; acetyl-CoA acyltransferase: fadA.
25. Butanoyl-CoA <=> Crotonoyl-CoA. Butanoyl-CoA + FAD <=> FADH2 + Crotonoyl-CoA (R01175, EC 1.3.99.-). Catalysed by acyl-CoA dehydrogenase: H2O77_03140.
26. Crotonoyl-CoA <=> (S)-3-Hydroxybutanoyl-CoA. (S)-3-Hydroxybutanoyl-CoA <=> Crotonoyl-CoA + H2O (R03026, EC 4.2.1.17). Catalysed by 3-hydroxyacyl-CoA dehydrogenase / enoyl-CoA hydratase / 3-hydroxybutyryl-CoA epimerase / enoyl-CoA isomerase: fadB.
27. (S)-3-Hydroxybutanoyl-CoA <=> Acetoacetyl-CoA. (S)-3-Hydroxybutanoyl-CoA + NAD+ <=> Acetoacetyl-CoA + NADH + H+ (R01975, EC 1.1.1.35). Catalysed by 3-hydroxyacyl-CoA dehydrogenase / enoyl-CoA hydratase / 3-hydroxybutyryl-CoA epimerase / enoyl-CoA isomerase: fadB.
28. Acetoacetyl-CoA <=> Acetyl-CoA. 2 Acetyl-CoA <=> CoA + Acetoacetyl-CoA (R00238, EC 2.3.1.16, 2.3.1.9). Catalysed by acetyl-CoA C-acetyltransferase: H2O77_00770, H2O77_02750; acetyl-CoA acyltransferase: fadA.

[Citrate cycle (TCA cycle, Krebs cycle) (module M00009, complete in this genome)]
1. Acetyl-CoA + Oxaloacetate <=> Citrate. Citrate + CoA <=> Acetyl-CoA + H2O + Oxaloacetate (R00351, EC 2.3.3.1, 2.3.3.5). Catalysed by citrate synthase: gltA (H2O77_02515); 2-methylcitrate synthase: prpC (H2O77_02820).
2. Citrate <=> Isocitrate. Citrate <=> cis-Aconitate + H2O (R01325, EC 4.2.1.3). Catalysed by aconitate hydratase: acnA (H2O77_16055); aconitate hydratase 2 / 2-methylisocitrate dehydratase: acnB (H2O77_12770). Then: Isocitrate <=> cis-Aconitate + H2O (R01900, EC 4.2.1.3). Catalysed by aconitate hydratase: acnA; aconitate hydratase 2 / 2-methylisocitrate dehydratase: acnB. Alternatively: Citrate <=> Isocitrate (R01324, EC 4.2.1.3). Catalysed by aconitate hydratase: acnA; aconitate hydratase 2 / 2-methylisocitrate dehydratase: acnB.
3. Isocitrate <=> 2-Oxoglutarate. Isocitrate + NADP+ <=> Oxalosuccinate + NADPH + H+ (R01899, EC 1.1.1.42). Catalysed by isocitrate dehydrogenase: icd (H2O77_13975). Then: Oxalosuccinate <=> 2-Oxoglutarate + CO2 (R00268, EC 1.1.1.42). Catalysed by isocitrate dehydrogenase: icd. Alternatively: Isocitrate + NADP+ <=> 2-Oxoglutarate + CO2 + NADPH + H+ (R00267, EC 1.1.1.42). Catalysed by isocitrate dehydrogenase: icd.
4. 2-Oxoglutarate + Enzyme N6-(lipoyl)lysine => [Dihydrolipoyllysine-residue succinyltransferase] S-succinyldihydrolipoyllysine. 2-Oxoglutarate + Thiamin diphosphate <=> 3-Carboxy-1-hydroxypropyl-ThPP + CO2 (R00621, EC 1.2.4.2). Catalysed by 2-oxoglutarate dehydrogenase E1 component: H2O77_02540. Then: 3-Carboxy-1-hydroxypropyl-ThPP + Enzyme N6-(lipoyl)lysine <=> [Dihydrolipoyllysine-residue succinyltransferase] S-succinyldihydrolipoyllysine + Thiamin diphosphate (R03316, EC 1.2.4.2). Catalysed by 2-oxoglutarate dehydrogenase E1 component: H2O77_02540. Alternatively: 2-Oxoglutarate + Enzyme N6-(lipoyl)lysine <=> [Dihydrolipoyllysine-residue succinyltransferase] S-succinyldihydrolipoyllysine + CO2 (R01700, EC 1.2.4.2). Catalysed by 2-oxoglutarate dehydrogenase E1 component: H2O77_02540.
5. [Dihydrolipoyllysine-residue succinyltransferase] S-succinyldihydrolipoyllysine => Succinyl-CoA + Enzyme N6-(dihydrolipoyl)lysine. Succinyl-CoA + Enzyme N6-(dihydrolipoyl)lysine <=> CoA + [Dihydrolipoyllysine-residue succinyltransferase] S-succinyldihydrolipoyllysine (R02570, EC 2.3.1.61). Catalysed by 2-oxoglutarate dehydrogenase E2 component (dihydrolipoamide succinyltransferase): odhB (H2O77_02545).
6. Enzyme N6-(dihydrolipoyl)lysine <=> Enzyme N6-(lipoyl)lysine. Enzyme N6-(dihydrolipoyl)lysine + NAD+ <=> Enzyme N6-(lipoyl)lysine + NADH + H+ (R07618, EC 1.8.1.4). Catalysed by dihydrolipoyl dehydrogenase: lpdA (H2O77_02550), H2O77_06045.
7. Succinyl-CoA <=> Succinate. ATP + Succinate + CoA <=> ADP + Orthophosphate + Succinyl-CoA (R00405, EC 6.2.1.5). Catalysed by succinyl-CoA synthetase alpha subunit: sucD (H2O77_02560); succinyl-CoA synthetase beta subunit: sucC (H2O77_02555). Alternatively: Succinyl-CoA + Acetate <=> Acetyl-CoA + Succinate (R10343, EC 2.8.3.18). Catalysed by succinyl-CoA:acetate CoA-transferase: H2O77_11915.
8. Succinate <=> Fumarate. Quinone + Succinate <=> Hydroquinone + Fumarate (R02164, EC 1.3.5.1). Catalysed by succinate dehydrogenase flavoprotein subunit: H2O77_02530; succinate dehydrogenase iron-sulfur subunit: H2O77_02535; succinate dehydrogenase cytochrome b subunit: sdhC (H2O77_02520); succinate dehydrogenase membrane anchor subunit: sdhD (H2O77_02525).
9. Fumarate <=> (S)-Malate. (S)-Malate <=> Fumarate + H2O (R01082, EC 4.2.1.2). Catalysed by fumarate hydratase, class I: H2O77_09960; fumarate hydratase, class II: H2O77_12385.
10. (S)-Malate <=> Oxaloacetate. (S)-Malate + Quinone <=> Oxaloacetate + Hydroquinone (R00361, EC 1.1.5.4). Catalysed by malate dehydrogenase (quinone): H2O77_13660.

[Tetrahydrofolate biosynthesis, GTP => THF (module M00126, complete in this genome)]
1. GTP <=> Formamidopyrimidine nucleoside triphosphate. GTP + H2O <=> Formamidopyrimidine nucleoside triphosphate (R00428, EC 3.5.4.16). Catalysed by GTP cyclohydrolase IA: folE (H2O77_03985).
2. Formamidopyrimidine nucleoside triphosphate <=> 2,5-Diaminopyrimidine nucleoside triphosphate. Formamidopyrimidine nucleoside triphosphate + H2O <=> 2,5-Diaminopyrimidine nucleoside triphosphate + Formate (R05046, EC 3.5.4.16). Catalysed by GTP cyclohydrolase IA: folE.
3. 2,5-Diaminopyrimidine nucleoside triphosphate <=> 2,5-Diamino-6-(5'-triphosphoryl-3',4'-trihydroxy-2'-oxopentyl)-amino-4-oxopyrimidine (R05048, EC 3.5.4.16). Catalysed by GTP cyclohydrolase IA: folE.
4. 2,5-Diamino-6-(5'-triphosphoryl-3',4'-trihydroxy-2'-oxopentyl)-amino-4-oxopyrimidine <=> 7,8-Dihydroneopterin 3'-triphosphate. 7,8-Dihydroneopterin 3'-triphosphate + H2O <=> 2,5-Diamino-6-(5'-triphosphoryl-3',4'-trihydroxy-2'-oxopentyl)-amino-4-oxopyrimidine (R04639, EC 3.5.4.16). Catalysed by GTP cyclohydrolase IA: folE.
5. 7,8-Dihydroneopterin 3'-triphosphate <=> Dihydroneopterin phosphate. Reaction R04638. No gene is listed for this step.
6. Dihydroneopterin phosphate <=> 7,8-Dihydroneopterin. Reaction R04621. No gene is listed for this step.
* Alternative to steps 5-6: 7,8-Dihydroneopterin 3'-triphosphate <=> 7,8-Dihydroneopterin. 7,8-Dihydroneopterin 3'-triphosphate + 3 H2O <=> 7,8-Dihydroneopterin + 3 Orthophosphate (R04620, EC 3.1.3.1). Catalysed by alkaline phosphatase D: H2O77_02640.
7. 7,8-Dihydroneopterin <=> 6-(Hydroxymethyl)-7,8-dihydropterin. 7,8-Dihydroneopterin <=> Glycolaldehyde + 6-(Hydroxymethyl)-7,8-dihydropterin (R03504, EC 4.1.2.25). Catalysed by 7,8-dihydroneopterin aldolase/epimerase/oxygenase: folB (H2O77_15415).
8. 6-(Hydroxymethyl)-7,8-dihydropterin <=> 6-Hydroxymethyl-7,8-dihydropterin diphosphate. ATP + 6-(Hydroxymethyl)-7,8-dihydropterin <=> AMP + 6-Hydroxymethyl-7,8-dihydropterin diphosphate (R03503, EC 2.7.6.3). Catalysed by 2-amino-4-hydroxy-6-hydroxymethyldihydropteridine diphosphokinase: folK (H2O77_00790), folK (H2O77_15410).
9. From the product of step 7: 6-(Hydroxymethyl)-7,8-dihydropterin <=> Dihydropteroate. 6-(Hydroxymethyl)-7,8-dihydropterin + 4-Aminobenzoate <=> Dihydropteroate + H2O (R03066, EC 2.5.1.15). Catalysed by dihydropteroate synthase: folP (H2O77_00705).
10. From the product of step 8: 6-Hydroxymethyl-7,8-dihydropterin diphosphate <=> Dihydropteroate. 6-Hydroxymethyl-7,8-dihydropterin diphosphate + 4-Aminobenzoate <=> Diphosphate + Dihydropteroate (R03067, EC 2.5.1.15). Catalysed by dihydropteroate synthase: folP.
11. Dihydropteroate <=> Dihydrofolate. ATP + Dihydropteroate + L-Glutamate <=> ADP + Orthophosphate + Dihydrofolate (R02237, EC 6.3.2.12, 6.3.2.17). Catalysed by dihydrofolate synthase / folylpolyglutamate synthase: H2O77_05095.
12. Dihydrofolate <=> Tetrahydrofolate. Tetrahydrofolate + NAD+ <=> Dihydrofolate + NADH + H+ (R00936, EC 1.5.1.3). Catalysed by dihydrofolate reductase: H2O77_13615; dihydromonapterin reductase / dihydrofolate reductase: folM (H2O77_15875). Alternatively: Tetrahydrofolate + NADP+ <=> Dihydrofolate + NADPH + H+ (R00939, EC 1.5.1.3). Catalysed by dihydrofolate reductase: H2O77_13615; dihydromonapterin reductase / dihydrofolate reductase: folM.

[Pentose phosphate pathway (Pentose phosphate cycle) (module M00004, complete in this genome)]
1. beta-D-Glucose 6-phosphate <=> D-Glucono-1,5-lactone 6-phosphate. beta-D-Glucose 6-phosphate + NADP+ <=> D-Glucono-1,5-lactone 6-phosphate + NADPH + H+ (R02736, EC 1.1.1.363, 1.1.1.49). Catalysed by glucose-6-phosphate 1-dehydrogenase: zwf (H2O77_03760). Alternatively: beta-D-Glucose 6-phosphate + NAD+ <=> D-Glucono-1,5-lactone 6-phosphate + NADH + H+ (R10907, EC 1.1.1.363). Catalysed by glucose-6-phosphate 1-dehydrogenase: zwf.
2. D-Glucono-1,5-lactone 6-phosphate <=> 6-Phospho-D-gluconate. D-Glucono-1,5-lactone 6-phosphate + H2O <=> 6-Phospho-D-gluconate (R02035, EC 3.1.1.31). Catalysed by 6-phosphogluconolactonase: pgl (H2O77_03765).
3. 6-Phospho-D-gluconate <=> D-Ribulose 5-phosphate. 6-Phospho-D-gluconate + NADP+ <=> D-Ribulose 5-phosphate + CO2 + NADPH + H+ (R01528, EC 1.1.1.44). Catalysed by 6-phosphogluconate dehydrogenase: gnd (H2O77_01745). Alternatively: 6-Phospho-D-gluconate + NAD+ <=> D-Ribulose 5-phosphate + CO2 + NADH + H+ (R10221, EC 1.1.1.343). Catalysed by 6-phosphogluconate dehydrogenase: gnd.
4. D-Ribulose 5-phosphate <=> D-Xylulose 5-phosphate (R01529, EC 5.1.3.1). Catalysed by ribulose-phosphate 3-epimerase: rpe (H2O77_03060).
5. From the product of step 3: D-Ribulose 5-phosphate <=> D-Ribose 5-phosphate. D-Ribose 5-phosphate <=> D-Ribulose 5-phosphate (R01056, EC 5.3.1.6). Catalysed by ribose 5-phosphate isomerase A: rpiA (H2O77_00115).
6. D-Ribose 5-phosphate + D-Xylulose 5-phosphate <=> Sedoheptulose 7-phosphate + D-Glyceraldehyde 3-phosphate. Sedoheptulose 7-phosphate + D-Glyceraldehyde 3-phosphate <=> D-Ribose 5-phosphate + D-Xylulose 5-phosphate (R01641, EC 2.2.1.1). Catalysed by transketolase: tkt (H2O77_17220).
7. Sedoheptulose 7-phosphate + D-Glyceraldehyde 3-phosphate <=> D-Erythrose 4-phosphate + D-Fructose 6-phosphate (R08575, EC 2.2.1.2). Catalysed by transaldolase: tal (H2O77_02720).
8. D-Erythrose 4-phosphate + D-Xylulose 5-phosphate <=> D-Fructose 6-phosphate + D-Glyceraldehyde 3-phosphate. D-Fructose 6-phosphate + D-Glyceraldehyde 3-phosphate <=> D-Erythrose 4-phosphate + D-Xylulose 5-phosphate (R01067, EC 2.2.1.1). Catalysed by transketolase: tkt.
9. D-Fructose 6-phosphate <=> alpha-D-Glucose 6-phosphate. alpha-D-Glucose 6-phosphate <=> D-Fructose 6-phosphate (R13199, EC 5.3.1.9). Catalysed by glucose-6-phosphate isomerase: pgi (H2O77_05485), pgi (H2O77_13580).
10. alpha-D-Glucose 6-phosphate <=> beta-D-Glucose 6-phosphate (R02739, EC 5.1.3.15, 5.3.1.9). Catalysed by glucose-6-phosphate 1-epimerase: H2O77_13575; glucose-6-phosphate isomerase: pgi.

[Valine/isoleucine biosynthesis, pyruvate => valine / 2-oxobutanoate => isoleucine (module M00019, complete in this genome)]
1. Pyruvate <=> (S)-2-Acetolactate. (S)-2-Acetolactate + CO2 <=> 2 Pyruvate (R00226, EC 2.2.1.6). Catalysed by acetolactate synthase I/II/III large subunit: H2O77_09740, H2O77_09820, H2O77_16555; acetolactate synthase I/III small subunit: ilvN (H2O77_16550).
2. (S)-2-Acetolactate <=> 3-Hydroxy-3-methyl-2-oxobutanoic acid (R05071, EC 1.1.1.86). Catalysed by ketol-acid reductoisomerase: ilvC (H2O77_16540).
3. 3-Hydroxy-3-methyl-2-oxobutanoic acid => (R)-2,3-Dihydroxy-3-methylbutanoate. (R)-2,3-Dihydroxy-3-methylbutanoate + NADP+ <=> 3-Hydroxy-3-methyl-2-oxobutanoic acid + NADPH + H+ (R04440, EC 1.1.1.86). Catalysed by ketol-acid reductoisomerase: ilvC.
* Alternative to steps 2-3: (S)-2-Acetolactate => (R)-2,3-Dihydroxy-3-methylbutanoate. (R)-2,3-Dihydroxy-3-methylbutanoate + NADP+ <=> (S)-2-Acetolactate + NADPH + H+ (R04439, EC 1.1.1.86). Catalysed by ketol-acid reductoisomerase: ilvC.
4. (R)-2,3-Dihydroxy-3-methylbutanoate <=> 3-Methyl-2-oxobutanoic acid. (R)-2,3-Dihydroxy-3-methylbutanoate <=> 3-Methyl-2-oxobutanoic acid + H2O (R04441, EC 4.2.1.9). Catalysed by dihydroxy-acid dehydratase: ilvD (H2O77_13215).
5. 3-Methyl-2-oxobutanoic acid <=> L-Valine. L-Valine + 2-Oxoglutarate <=> 3-Methyl-2-oxobutanoic acid + L-Glutamate (R01214, EC 2.6.1.42). Catalysed by branched-chain amino acid aminotransferase: H2O77_01370.
6. New starting compound: 2-Oxobutanoate <=> (S)-2-Aceto-2-hydroxybutanoate. Pyruvate + 2-Oxobutanoate <=> (S)-2-Aceto-2-hydroxybutanoate + CO2 (R08648, EC 2.2.1.6). Catalysed by acetolactate synthase I/II/III large subunit: H2O77_09740, H2O77_09820, H2O77_16555; acetolactate synthase I/III small subunit: ilvN.
7. (S)-2-Aceto-2-hydroxybutanoate <=> (R)-3-Hydroxy-3-methyl-2-oxopentanoate (R05069, EC 1.1.1.86). Catalysed by ketol-acid reductoisomerase: ilvC.
8. (R)-3-Hydroxy-3-methyl-2-oxopentanoate => (R)-2,3-Dihydroxy-3-methylpentanoate. (R)-2,3-Dihydroxy-3-methylpentanoate + NADP+ <=> (R)-3-Hydroxy-3-methyl-2-oxopentanoate + NADPH + H+ (R05068, EC 1.1.1.86). Catalysed by ketol-acid reductoisomerase: ilvC.
9. (R)-2,3-Dihydroxy-3-methylpentanoate <=> (S)-3-Methyl-2-oxopentanoic acid. (R)-2,3-Dihydroxy-3-methylpentanoate <=> (S)-3-Methyl-2-oxopentanoic acid + H2O (R05070, EC 4.2.1.9). Catalysed by dihydroxy-acid dehydratase: ilvD.
10. (S)-3-Methyl-2-oxopentanoic acid <=> L-Isoleucine. L-Isoleucine + 2-Oxoglutarate <=> (S)-3-Methyl-2-oxopentanoic acid + L-Glutamate (R02199, EC 2.6.1.42). Catalysed by branched-chain amino acid aminotransferase: H2O77_01370.

[De novo purine biosynthesis, PRPP + glutamine => IMP (module M00048, complete in this genome)]
1. 5-Phospho-alpha-D-ribose 1-diphosphate + L-Glutamine <=> 5-Phosphoribosylamine. 5-Phosphoribosylamine + Diphosphate + L-Glutamate <=> L-Glutamine + 5-Phospho-alpha-D-ribose 1-diphosphate + H2O (R01072, EC 2.4.2.14). Catalysed by amidophosphoribosyltransferase: purF (H2O77_05110).
2. 5-Phosphoribosylamine <=> 5'-Phosphoribosylglycinamide. ATP + 5-Phosphoribosylamine + Glycine <=> ADP + Orthophosphate + 5'-Phosphoribosylglycinamide (R04144, EC 6.3.4.13). Catalysed by phosphoribosylamine---glycine ligase: purD (H2O77_01675).
3. 5'-Phosphoribosylglycinamide <=> 5'-Phosphoribosyl-N-formylglycinamide. 10-Formyltetrahydrofolate + 5'-Phosphoribosylglycinamide <=> Tetrahydrofolate + 5'-Phosphoribosyl-N-formylglycinamide (R04325, EC 2.1.2.2). Catalysed by phosphoribosylglycinamide formyltransferase 1: purN (H2O77_11985).
4. 5'-Phosphoribosyl-N-formylglycinamide <=> 2-(Formamido)-N1-(5'-phosphoribosyl)acetamidine. ATP + 5'-Phosphoribosyl-N-formylglycinamide + L-Glutamine + H2O <=> ADP + Orthophosphate + 2-(Formamido)-N1-(5'-phosphoribosyl)acetamidine + L-Glutamate (R04463, EC 6.3.5.3). Catalysed by phosphoribosylformylglycinamidine synthase: purL (H2O77_15275).
5. 2-(Formamido)-N1-(5'-phosphoribosyl)acetamidine <=> Aminoimidazole ribotide. ATP + 2-(Formamido)-N1-(5'-phosphoribosyl)acetamidine <=> ADP + Orthophosphate + Aminoimidazole ribotide (R04208, EC 6.3.3.1). Catalysed by phosphoribosylformylglycinamidine cyclo-ligase: purM (H2O77_11980).
6. Aminoimidazole ribotide <=> 5-Carboxyamino-1-(5-phospho-D-ribosyl)imidazole. ATP + Aminoimidazole ribotide + HCO3- <=> ADP + Orthophosphate + 5-Carboxyamino-1-(5-phospho-D-ribosyl)imidazole (R07404, EC 6.3.4.18). Catalysed by 5-(carboxyamino)imidazole ribonucleotide synthase: H2O77_01410.
7. 5-Carboxyamino-1-(5-phospho-D-ribosyl)imidazole <=> 1-(5-Phospho-D-ribosyl)-5-amino-4-imidazolecarboxylate (R07405, EC 5.4.99.18). Catalysed by 5-(carboxyamino)imidazole ribonucleotide mutase: purE (H2O77_01415).
8. 1-(5-Phospho-D-ribosyl)-5-amino-4-imidazolecarboxylate <=> 1-(5'-Phosphoribosyl)-5-amino-4-(N-succinocarboxamide)-imidazole. ATP + 1-(5-Phospho-D-ribosyl)-5-amino-4-imidazolecarboxylate + L-Aspartate <=> ADP + Orthophosphate + 1-(5'-Phosphoribosyl)-5-amino-4-(N-succinocarboxamide)-imidazole (R04591, EC 6.3.2.6). Catalysed by phosphoribosylaminoimidazole-succinocarboxamide synthase: purC (H2O77_15175).
